Mus musculus (SchroederLabWSU/ecMMU1868-TPS): Fatty acid synthesis (part 2 of 8)
Organism: Mus musculus
1091 reactions and 60 genes.

170. RE3241 (RE3241C_EXP_4)
   H+ + Palmitoleyl Coenzyme A + Malonyl Coenzyme A + 0.663146 prot_A0A0R4J1P7 => 3-Oxo-Cis-9-Octadecenoyl Coenzyme A + CO2 + CoA  (cytoplasm)
   Genes: Elovl2

171. Palmitoyl CoA desaturase  n C160CoA   n C161CoA (DESAT16_EXP_1), EC 1.14.19.1
   H+ + NADPH + Oxygen + Palmitoyl Coenzyme A (N-C16:0 Coenzyme A) + 10428.4 prot_P13516 => 2 H2O + Palmitoleyl Coenzyme A + NADP+  (cytoplasm)
   Genes: Scd1

172. Palmitoyl CoA desaturase  n C160CoA   n C161CoA (DESAT16_EXP_2), EC 1.14.19.1
   H+ + NADPH + Oxygen + Palmitoyl Coenzyme A (N-C16:0 Coenzyme A) => 2 H2O + Palmitoleyl Coenzyme A + NADP+  (cytoplasm)
   Genes: Gm8091

173. Fatty acyl CoA synthase  n C180CoA (FAS180COA_EXP_1), EC 2.3.1.86
   3 H+ + Malonyl Coenzyme A + 2 NADPH + Palmitoyl Coenzyme A (N-C16:0 Coenzyme A) + 0.137239 prot_A0A0U1RNJ1 => CO2 + CoA + H2O + 2 NADP+ + Stearoyl Coenzyme A (N-C18:0 Coenzyme A)  (cytoplasm)
   Genes: Fasn

174. Stearoyl Coenzyme A Desaturase (N-C18:0CoA -> N-C18:1CoA) (DESAT18_11)
   H+ + NADH + Oxygen + 10428.4 prot_P13516 + Stearoyl Coenzyme A (N-C18:0 Coenzyme A) => 2 H2O + NAD+ + 11-Octadecenoyl Coenzyme A  (cytoplasm)
   Genes: Scd1

175. Fatty Acyl Coenzyme A Desaturase (N-C18:1CoA -> N-C18:2CoA) (DESAT18_12)
   H+ + NADH + Oxygen + 11-Octadecenoyl Coenzyme A + 377.305 prot_F2WWK5 => 2 H2O + (6Z,9Z)-Octadecadienoyl Coenzyme A + NAD+  (cytoplasm)
   Genes: Fads2

176. Stearoyl-CoA desaturase (n-C18:0CoA -> n-C18:1CoA) (DESAT18_3)
   H+ + NADH + Oxygen + 10428.4 prot_P13516 + Stearoyl Coenzyme A (N-C18:0 Coenzyme A) => 2 H2O + NAD+ + Octadecenoyl Coenzyme A (N-C18:1 Coenzyme A)  (cytoplasm)
   Genes: Scd1

177. Stearoyl-CoA desaturase (n-C18:0CoA -> n-C18:1CoA) (DESAT18_5)
   H+ + NADH + Oxygen + 10428.4 prot_P13516 + Stearoyl Coenzyme A (N-C18:0 Coenzyme A) => 2 H2O + NAD+ + (2E)-Octadecenoyl Coenzyme A  (cytoplasm)
   Genes: Scd1

178. Fatty acyl-CoA desaturase (n-C18:1CoA -> n-C18:2CoA) (DESAT18_8)
   H+ + NADH + Oxygen + (2E)-Octadecenoyl Coenzyme A + 377.305 prot_F2WWK5 => 2 H2O + (6Z,9Z)-Octadecadienoyl Coenzyme A + NAD+  (cytoplasm)
   Genes: Fads2

179. Trans-2-enoyl-CoA reductase (18:0) (NADPH) (ECOAR), EC 1.3.1.38, 1.3.1.93
   H+ + NADPH + (2E)-Octadecenoyl Coenzyme A + 0.912804 prot_standard => NADP+ + Stearoyl Coenzyme A (N-C18:0 Coenzyme A)  (cytoplasm)

180. Stearoyl CoA desaturase  n C180CoA   n C181CoA (DESAT18_EXP_1), EC 1.14.19.1
   H+ + NADPH + Oxygen + 10428.4 prot_P13516 + Stearoyl Coenzyme A (N-C18:0 Coenzyme A) => 2 H2O + NADP+ + Octadecenoyl Coenzyme A (N-C18:1 Coenzyme A)  (cytoplasm)
   Genes: Scd1

181. Stearoyl CoA desaturase  n C180CoA   n C181CoA (DESAT18_EXP_2), EC 1.14.19.1
   H+ + NADPH + Oxygen + Stearoyl Coenzyme A (N-C18:0 Coenzyme A) => 2 H2O + NADP+ + Octadecenoyl Coenzyme A (N-C18:1 Coenzyme A)  (cytoplasm)
   Genes: Gm8091

182. Stearoyl CoA desaturase  n C180CoA   n C181CoA (DESAT18_EXP_3), EC 1.14.19.1
   H+ + NADPH + Oxygen + 67.0795 prot_Q80UG1 + Stearoyl Coenzyme A (N-C18:0 Coenzyme A) => 2 H2O + NADP+ + Octadecenoyl Coenzyme A (N-C18:1 Coenzyme A)  (cytoplasm)
   Genes: Fads6

183. Trans-2-enoyl-CoA reductase (18:0) (NADPH) (reversible) (ECOAR_REV), EC 1.3.1.38, 1.3.1.93
   NADP+ + 0.912804 prot_standard + Stearoyl Coenzyme A (N-C18:0 Coenzyme A) => H+ + NADPH + (2E)-Octadecenoyl Coenzyme A  (cytoplasm)

184. Fatty-acid-CoA thioesterase (octadecanoate) (FACOAE180_EXP_1), EC 3.1.2.2
   H2O + 0.145987 prot_B2RTE4 + Stearoyl Coenzyme A (N-C18:0 Coenzyme A) => CoA + H+ + Octadecanoate (N-C18:0)  (cytoplasm)
   Genes: Acot6

185. Fatty-acid-CoA thioesterase (octadecanoate) (reversible) (FACOAE180_REV_EXP_1), EC 3.1.2.2
   CoA + H+ + Octadecanoate (N-C18:0) + 2.2335 prot_B2RTE4 => H2O + Stearoyl Coenzyme A (N-C18:0 Coenzyme A)  (cytoplasm)
   Genes: Acot6

186. Fatty-acid-CoA thioesterase (octadecanoate) (FACOAE180_EXP_2), EC 3.1.2.2
   H2O + 0.0973861 prot_A0A1Y7VMZ4 + Stearoyl Coenzyme A (N-C18:0 Coenzyme A) => CoA + H+ + Octadecanoate (N-C18:0)  (cytoplasm)
   Genes: Acot3

187. Fatty-acid-CoA thioesterase (octadecanoate) (reversible) (FACOAE180_REV_EXP_2), EC 3.1.2.2
   CoA + H+ + Octadecanoate (N-C18:0) + 0.565396 prot_A0A1Y7VMZ4 => H2O + Stearoyl Coenzyme A (N-C18:0 Coenzyme A)  (cytoplasm)
   Genes: Acot3

188. Fatty-acid-CoA thioesterase (octadecanoate) (FACOAE180_EXP_3), EC 3.1.2.2
   H2O + 0.145091 prot_Q91X34 + Stearoyl Coenzyme A (N-C18:0 Coenzyme A) => CoA + H+ + Octadecanoate (N-C18:0)  (cytoplasm)
   Genes: Baat

189. Fatty-acid-CoA thioesterase (octadecanoate) (reversible) (FACOAE180_REV_EXP_3), EC 3.1.2.2
   CoA + H+ + Octadecanoate (N-C18:0) + 0.145091 prot_Q91X34 => H2O + Stearoyl Coenzyme A (N-C18:0 Coenzyme A)  (cytoplasm)
   Genes: Baat

190. Stearoyl Coenzyme A 9-Desaturase (HMR_2292_EXP_1)
   H+ + NADPH + Oxygen + 10428.4 prot_P13516 + Stearoyl Coenzyme A (N-C18:0 Coenzyme A) => 13Z-Octadecenoyl Coenzyme A + 2 H2O + NADP+  (cytoplasm)
   Genes: Scd1

191. Stearoyl Coenzyme A 9-Desaturase (HMR_2292_EXP_2)
   H+ + NADPH + Oxygen + Stearoyl Coenzyme A (N-C18:0 Coenzyme A) => 13Z-Octadecenoyl Coenzyme A + 2 H2O + NADP+  (cytoplasm)
   Genes: Gm8091

192. Stearoyl Coenzyme A 9-Desaturase (HMR_2293_EXP_1)
   H+ + NADPH + Oxygen + 10428.4 prot_P13516 + Stearoyl Coenzyme A (N-C18:0 Coenzyme A) => 2 H2O + NADP+ + 11Z-Octadecenoyl Coenzyme A  (cytoplasm)
   Genes: Scd1

193. Stearoyl Coenzyme A 9-Desaturase (HMR_2293_EXP_2)
   H+ + NADPH + Oxygen + Stearoyl Coenzyme A (N-C18:0 Coenzyme A) => 2 H2O + NADP+ + 11Z-Octadecenoyl Coenzyme A  (cytoplasm)
   Genes: Gm8091

194. Stearoyl Coenzyme A 9-Desaturase (HMR_2295_EXP_1)
   H+ + NADPH + Oxygen + 10428.4 prot_P13516 + Stearoyl Coenzyme A (N-C18:0 Coenzyme A) => 9E-Octadecenoic Acid + 2 H2O + NADP+  (cytoplasm)
   Genes: Scd1

195. Stearoyl Coenzyme A 9-Desaturase (HMR_2295_EXP_2)
   H+ + NADPH + Oxygen + Stearoyl Coenzyme A (N-C18:0 Coenzyme A) => 9E-Octadecenoic Acid + 2 H2O + NADP+  (cytoplasm)
   Genes: Gm8091

196. Stearoyl Coenzyme A 9-Desaturase (HMR_2296_EXP_1)
   H+ + NADPH + Oxygen + 10428.4 prot_P13516 + Stearoyl Coenzyme A (N-C18:0 Coenzyme A) => 7Z-Octadecenoyl Coenzyme A + 2 H2O + NADP+  (cytoplasm)
   Genes: Scd1

197. Very-Long-Chain 3-Oxoacyl Coenzyme A Synthase (HMR_2347_EXP_1)
   7Z-Octadecenoyl Coenzyme A + H+ + Malonyl Coenzyme A + 0.533462 prot_D3Z136 => 3-Oxo-9-Cis-Eicosenoyl Coenzyme A + CO2 + CoA  (cytoplasm)
   Genes: Elovl5

198. Very-Long-Chain 3-Oxoacyl Coenzyme A Reductase (HMR_2348)
   3-Oxo-9-Cis-Eicosenoyl Coenzyme A + H+ + NADPH + 0.767342 prot_O70503 => 3(S)-Hydroxy-9-Cis-Eicosenoyl Coenzyme A + NADP+  (cytoplasm)
   Genes: Hsd17b12

199. Very-Long-Chain (3R)-3-Hydroxyacyl Coenzyme A Dehydratase (HMR_2349_EXP_1)
   3(S)-Hydroxy-9-Cis-Eicosenoyl Coenzyme A + 1.27456e-05 prot_Q8K2C9 => Trans,Cis-2,9-Eicosadienoyl Coenzyme A + H2O  (cytoplasm)
   Genes: Hacd3

200. Very-Long-Chain Enoyl Coenzyme A Reductase (HMR_2350_EXP_1)
   Trans,Cis-2,9-Eicosadienoyl Coenzyme A + H+ + NADPH + 196.451 prot_Q14C44 => 9Z-Eicosenoyl Coenzyme A + NADP+  (cytoplasm)
   Genes: Tecr

201. Very-Long-Chain 3-Oxoacyl Coenzyme A Synthase (HMR_2353_EXP_1)
   9Z-Eicosenoyl Coenzyme A + H+ + Malonyl Coenzyme A + 0.533462 prot_D3Z136 => 3-Oxo-11Cis-Docosenoyl Coenzyme A + CO2 + CoA  (cytoplasm)
   Genes: Elovl5

202. Very-Long-Chain 3-Oxoacyl Coenzyme A Reductase (HMR_2354)
   3-Oxo-11Cis-Docosenoyl Coenzyme A + H+ + NADPH + 0.767342 prot_O70503 => 3(S)-Hydroxy-11Cis-Docosenoyl Coenzyme A + NADP+  (cytoplasm)
   Genes: Hsd17b12

203. Very-Long-Chain (3R)-3-Hydroxyacyl Coenzyme A Dehydratase (HMR_2355_EXP_1)
   3(S)-Hydroxy-11Cis-Docosenoyl Coenzyme A + 1.27456e-05 prot_Q8K2C9 => Trans,Cis-2,11-Docosadienoyl Coenzyme A + H2O  (cytoplasm)
   Genes: Hacd3

204. Very-Long-Chain Enoyl Coenzyme A Reductase (HMR_2356_EXP_1)
   Trans,Cis-2,11-Docosadienoyl Coenzyme A + H+ + NADPH + 196.451 prot_Q14C44 => 11Z-Docosenoyl Coenzyme A + NADP+  (cytoplasm)
   Genes: Tecr

205. Very-Long-Chain Enoyl Coenzyme A Reductase (HMR_2356_EXP_2)
   Trans,Cis-2,11-Docosadienoyl Coenzyme A + H+ + NADPH + 17.0749 prot_F6V7S2 => 11Z-Docosenoyl Coenzyme A + NADP+  (cytoplasm)
   Genes: Tecrl

206. Very-Long-Chain (3R)-3-Hydroxyacyl Coenzyme A Dehydratase (HMR_2355_EXP_2)
   3(S)-Hydroxy-11Cis-Docosenoyl Coenzyme A + 3.35934e-06 prot_Q9CQJ1 => Trans,Cis-2,11-Docosadienoyl Coenzyme A + H2O  (cytoplasm)
   Genes: Higd2a

207. Very-Long-Chain (3R)-3-Hydroxyacyl Coenzyme A Dehydratase (HMR_2355_EXP_3)
   3(S)-Hydroxy-11Cis-Docosenoyl Coenzyme A + 5.52187e-06 prot_A2AQ81 => Trans,Cis-2,11-Docosadienoyl Coenzyme A + H2O  (cytoplasm)
   Genes: Hacd1

208. Very-Long-Chain (3R)-3-Hydroxyacyl Coenzyme A Dehydratase (HMR_2355_EXP_4)
   3(S)-Hydroxy-11Cis-Docosenoyl Coenzyme A + 8.04817e-06 prot_A2AKM2 => Trans,Cis-2,11-Docosadienoyl Coenzyme A + H2O  (cytoplasm)
   Genes: Hacd4

209. Very-Long-Chain (3R)-3-Hydroxyacyl Coenzyme A Dehydratase (HMR_2355_EXP_5)
   3(S)-Hydroxy-11Cis-Docosenoyl Coenzyme A + 8.39303e-06 prot_Q9D3B1 => Trans,Cis-2,11-Docosadienoyl Coenzyme A + H2O  (cytoplasm)
   Genes: Hacd2

210. Very-Long-Chain 3-Oxoacyl Coenzyme A Synthase (HMR_2353_EXP_2)
   9Z-Eicosenoyl Coenzyme A + H+ + Malonyl Coenzyme A + 0.330225 prot_Q4V9V3 => 3-Oxo-11Cis-Docosenoyl Coenzyme A + CO2 + CoA  (cytoplasm)
   Genes: Elovl1

211. Very-Long-Chain 3-Oxoacyl Coenzyme A Synthase (HMR_2353_EXP_3)
   9Z-Eicosenoyl Coenzyme A + H+ + Malonyl Coenzyme A + 5.88914 prot_V9GXI2 => 3-Oxo-11Cis-Docosenoyl Coenzyme A + CO2 + CoA  (cytoplasm)
   Genes: Elovl4

212. Very-Long-Chain 3-Oxoacyl Coenzyme A Synthase (HMR_2353_EXP_4)
   9Z-Eicosenoyl Coenzyme A + H+ + Malonyl Coenzyme A + 1.28388 prot_A0A498WFQ4 => 3-Oxo-11Cis-Docosenoyl Coenzyme A + CO2 + CoA  (cytoplasm)
   Genes: Elovl3

213. Very-Long-Chain 3-Oxoacyl Coenzyme A Synthase (HMR_2353_EXP_5)
   9Z-Eicosenoyl Coenzyme A + H+ + Malonyl Coenzyme A + 49.8912 prot_Q9D2Y9 => 3-Oxo-11Cis-Docosenoyl Coenzyme A + CO2 + CoA  (cytoplasm)
   Genes: Elovl7

214. Very-Long-Chain 3-Oxoacyl Coenzyme A Synthase (HMR_2353_EXP_6)
   9Z-Eicosenoyl Coenzyme A + H+ + Malonyl Coenzyme A + 126.465 prot_A0A0G2JGX5 => 3-Oxo-11Cis-Docosenoyl Coenzyme A + CO2 + CoA  (cytoplasm)
   Genes: Elovl6

215. Very-Long-Chain 3-Oxoacyl Coenzyme A Synthase (HMR_2353_EXP_7)
   9Z-Eicosenoyl Coenzyme A + H+ + Malonyl Coenzyme A + 1.59537 prot_A0A0R4J1P7 => 3-Oxo-11Cis-Docosenoyl Coenzyme A + CO2 + CoA  (cytoplasm)
   Genes: Elovl2

216. Very-Long-Chain Enoyl Coenzyme A Reductase (HMR_2350_EXP_2)
   Trans,Cis-2,9-Eicosadienoyl Coenzyme A + H+ + NADPH + 17.0749 prot_F6V7S2 => 9Z-Eicosenoyl Coenzyme A + NADP+  (cytoplasm)
   Genes: Tecrl

217. Very-Long-Chain (3R)-3-Hydroxyacyl Coenzyme A Dehydratase (HMR_2349_EXP_2)
   3(S)-Hydroxy-9-Cis-Eicosenoyl Coenzyme A + 3.35934e-06 prot_Q9CQJ1 => Trans,Cis-2,9-Eicosadienoyl Coenzyme A + H2O  (cytoplasm)
   Genes: Higd2a

218. Very-Long-Chain (3R)-3-Hydroxyacyl Coenzyme A Dehydratase (HMR_2349_EXP_3)
   3(S)-Hydroxy-9-Cis-Eicosenoyl Coenzyme A + 5.52187e-06 prot_A2AQ81 => Trans,Cis-2,9-Eicosadienoyl Coenzyme A + H2O  (cytoplasm)
   Genes: Hacd1

219. Very-Long-Chain (3R)-3-Hydroxyacyl Coenzyme A Dehydratase (HMR_2349_EXP_4)
   3(S)-Hydroxy-9-Cis-Eicosenoyl Coenzyme A + 8.04817e-06 prot_A2AKM2 => Trans,Cis-2,9-Eicosadienoyl Coenzyme A + H2O  (cytoplasm)
   Genes: Hacd4

220. Very-Long-Chain (3R)-3-Hydroxyacyl Coenzyme A Dehydratase (HMR_2349_EXP_5)
   3(S)-Hydroxy-9-Cis-Eicosenoyl Coenzyme A + 8.39303e-06 prot_Q9D3B1 => Trans,Cis-2,9-Eicosadienoyl Coenzyme A + H2O  (cytoplasm)
   Genes: Hacd2

221. Very-Long-Chain 3-Oxoacyl Coenzyme A Synthase (HMR_2347_EXP_2)
   7Z-Octadecenoyl Coenzyme A + H+ + Malonyl Coenzyme A + 0.330225 prot_Q4V9V3 => 3-Oxo-9-Cis-Eicosenoyl Coenzyme A + CO2 + CoA  (cytoplasm)
   Genes: Elovl1

222. Very-Long-Chain 3-Oxoacyl Coenzyme A Synthase (HMR_2347_EXP_3)
   7Z-Octadecenoyl Coenzyme A + H+ + Malonyl Coenzyme A + 5.88914 prot_V9GXI2 => 3-Oxo-9-Cis-Eicosenoyl Coenzyme A + CO2 + CoA  (cytoplasm)
   Genes: Elovl4

223. Very-Long-Chain 3-Oxoacyl Coenzyme A Synthase (HMR_2347_EXP_4)
   7Z-Octadecenoyl Coenzyme A + H+ + Malonyl Coenzyme A + 1.28388 prot_A0A498WFQ4 => 3-Oxo-9-Cis-Eicosenoyl Coenzyme A + CO2 + CoA  (cytoplasm)
   Genes: Elovl3

224. Very-Long-Chain 3-Oxoacyl Coenzyme A Synthase (HMR_2347_EXP_5)
   7Z-Octadecenoyl Coenzyme A + H+ + Malonyl Coenzyme A + 49.8912 prot_Q9D2Y9 => 3-Oxo-9-Cis-Eicosenoyl Coenzyme A + CO2 + CoA  (cytoplasm)
   Genes: Elovl7

225. Very-Long-Chain 3-Oxoacyl Coenzyme A Synthase (HMR_2347_EXP_6)
   7Z-Octadecenoyl Coenzyme A + H+ + Malonyl Coenzyme A + 126.465 prot_A0A0G2JGX5 => 3-Oxo-9-Cis-Eicosenoyl Coenzyme A + CO2 + CoA  (cytoplasm)
   Genes: Elovl6

226. Very-Long-Chain 3-Oxoacyl Coenzyme A Synthase (HMR_2347_EXP_7)
   7Z-Octadecenoyl Coenzyme A + H+ + Malonyl Coenzyme A + 1.59537 prot_A0A0R4J1P7 => 3-Oxo-9-Cis-Eicosenoyl Coenzyme A + CO2 + CoA  (cytoplasm)
   Genes: Elovl2

227. Stearoyl Coenzyme A 9-Desaturase (HMR_2296_EXP_2)
   H+ + NADPH + Oxygen + Stearoyl Coenzyme A (N-C18:0 Coenzyme A) => 7Z-Octadecenoyl Coenzyme A + 2 H2O + NADP+  (cytoplasm)
   Genes: Gm8091

228. RE0565 (RE0565C_EXP_1), EC 2.3.1.199
   H+ + Malonyl Coenzyme A + 5.88914 prot_V9GXI2 + Stearoyl Coenzyme A (N-C18:0 Coenzyme A) => 3-Oxoeicosanoyl Coenzyme A + CO2 + CoA  (cytoplasm)
   Genes: Elovl4

229. RE0566 (RE0566C)
   3-Oxoeicosanoyl Coenzyme A + H+ + NADPH + 0.912804 prot_standard => 3-Hydroxyeicosanoyl Coenzyme A + NADP+  (cytoplasm)

230. RE0566 (reversible) (RE0566C_REV)
   3-Hydroxyeicosanoyl Coenzyme A + NADP+ + 0.912804 prot_standard => 3-Oxoeicosanoyl Coenzyme A + H+ + NADPH  (cytoplasm)

231. RE0567 (RE0567C)
   3-Hydroxyeicosanoyl Coenzyme A + 0.912804 prot_standard => (2E)-Eicosenoyl Coenzyme A + H2O  (cytoplasm)

232. RE0567 (reversible) (RE0567C_REV)
   (2E)-Eicosenoyl Coenzyme A + H2O + 0.912804 prot_standard => 3-Hydroxyeicosanoyl Coenzyme A  (cytoplasm)

233. RE0568 (RE0568C)
   (2E)-Eicosenoyl Coenzyme A + H+ + NADPH + 0.0983403 prot_Q569Z0 => Arachidoyl Coenzyme A + NADP+  (cytoplasm)
   Genes: Rpl14

234. RE0568 (reversible) (RE0568C_REV)
   Arachidoyl Coenzyme A + NADP+ + 0.246173 prot_Q569Z0 => (2E)-Eicosenoyl Coenzyme A + H+ + NADPH  (cytoplasm)
   Genes: Rpl14

235. RE0569 (RE0569C_EXP_1)
   Arachidoyl Coenzyme A + H+ + Malonyl Coenzyme A + 3.91031 prot_V9GXI2 => 3-Oxodocosanoyl Coenzyme A + CO2 + CoA  (cytoplasm)
   Genes: Elovl4

236. RE0570 (RE0570C), EC 1.1.1.330
   3-Oxodocosanoyl Coenzyme A + H+ + NADPH + 0.912804 prot_standard => 3-Hydroxydocosanoyl Coenzyme A + NADP+  (cytoplasm)

237. RE0570 (reversible) (RE0570C_REV), EC 1.1.1.330
   3-Hydroxydocosanoyl Coenzyme A + NADP+ + 0.912804 prot_standard => 3-Oxodocosanoyl Coenzyme A + H+ + NADPH  (cytoplasm)

238. RE0571 (RE0571C), EC 4.2.1.134
   3-Hydroxydocosanoyl Coenzyme A + 0.912804 prot_standard => (2E)-Docosenoyl Coenzyme A + H2O  (cytoplasm)

239. Very-Long-Chain Enoyl Coenzyme A Reductase (HMR_2210_EXP_1)
   (2E)-Docosenoyl Coenzyme A + H+ + NADPH + 196.451 prot_Q14C44 => Docosanoyl Coenzyme A + NADP+  (cytoplasm)
   Genes: Tecr

240. Very-Long-Chain 3-Oxoacyl Coenzyme A Synthase (HMR_2211_EXP_1)
   Docosanoyl Coenzyme A + H+ + Malonyl Coenzyme A + 0.201367 prot_D3Z136 => 3-Oxotetracosanoyl Coenzyme A + CO2 + CoA  (cytoplasm)
   Genes: Elovl5

241. RE0574 (RE0574C), EC 1.1.1.330
   3-Oxotetracosanoyl Coenzyme A + H+ + NADPH + 0.912804 prot_standard => 3-Hydroxytetracosanoyl Coenzyme A + NADP+  (cytoplasm)

242. RE0574 (reversible) (RE0574C_REV), EC 1.1.1.330
   3-Hydroxytetracosanoyl Coenzyme A + NADP+ + 0.912804 prot_standard => 3-Oxotetracosanoyl Coenzyme A + H+ + NADPH  (cytoplasm)

243. RE0575 (RE0575C)
   3-Hydroxytetracosanoyl Coenzyme A + 0.912804 prot_standard => (2E)-Tetracosenoyl Coenzyme A + H2O  (cytoplasm)

244. RE0575 (reversible) (RE0575C_REV)
   (2E)-Tetracosenoyl Coenzyme A + H2O + 0.912804 prot_standard => 3-Hydroxytetracosanoyl Coenzyme A  (cytoplasm)

245. RE0576C (RE0576C_1)
   (2E)-Tetracosenoyl Coenzyme A + H+ + NADPH + 0.912804 prot_standard => NADP+ + Tetracosanoyl Coenzyme A  (cytoplasm)

246. Very-Long-Chain 3-Oxoacyl Coenzyme A Synthase (HMR_2215_EXP_1)
   H+ + Malonyl Coenzyme A + 0.533462 prot_D3Z136 + Tetracosanoyl Coenzyme A => 3-Oxohexacosyl Coenzyme A + CO2 + CoA  (cytoplasm)
   Genes: Elovl5

247. Very-Long-Chain 3-Oxoacyl Coenzyme A Reductase (HMR_2217)
   3-Oxohexacosyl Coenzyme A + H+ + NADPH + 0.767342 prot_O70503 => 3-Hydroxyhexacosanoyl Coenzyme A + NADP+  (cytoplasm)
   Genes: Hsd17b12

248. Very-Long-Chain (3R)-3-Hydroxyacyl Coenzyme A Dehydratase (HMR_2218_EXP_1)
   3-Hydroxyhexacosanoyl Coenzyme A + 1.27456e-05 prot_Q8K2C9 => (2E)-Hexacosenoyl Coenzyme A + H2O  (cytoplasm)
   Genes: Hacd3

249. Very-Long-Chain Enoyl Coenzyme A Reductase (HMR_2219_EXP_1)
   (2E)-Hexacosenoyl Coenzyme A + H+ + NADPH + 196.451 prot_Q14C44 => Hexacosanoyl Coenzyme A + NADP+  (cytoplasm)
   Genes: Tecr

250. Very-Long-Chain Enoyl Coenzyme A Reductase (HMR_2219_EXP_2)
   (2E)-Hexacosenoyl Coenzyme A + H+ + NADPH + 17.0749 prot_F6V7S2 => Hexacosanoyl Coenzyme A + NADP+  (cytoplasm)
   Genes: Tecrl

251. Very-Long-Chain (3R)-3-Hydroxyacyl Coenzyme A Dehydratase (HMR_2218_EXP_2)
   3-Hydroxyhexacosanoyl Coenzyme A + 3.35934e-06 prot_Q9CQJ1 => (2E)-Hexacosenoyl Coenzyme A + H2O  (cytoplasm)
   Genes: Higd2a

252. Very-Long-Chain (3R)-3-Hydroxyacyl Coenzyme A Dehydratase (HMR_2218_EXP_3)
   3-Hydroxyhexacosanoyl Coenzyme A + 5.52187e-06 prot_A2AQ81 => (2E)-Hexacosenoyl Coenzyme A + H2O  (cytoplasm)
   Genes: Hacd1

253. Very-Long-Chain (3R)-3-Hydroxyacyl Coenzyme A Dehydratase (HMR_2218_EXP_4)
   3-Hydroxyhexacosanoyl Coenzyme A + 8.04817e-06 prot_A2AKM2 => (2E)-Hexacosenoyl Coenzyme A + H2O  (cytoplasm)
   Genes: Hacd4

254. Very-Long-Chain (3R)-3-Hydroxyacyl Coenzyme A Dehydratase (HMR_2218_EXP_5)
   3-Hydroxyhexacosanoyl Coenzyme A + 8.39303e-06 prot_Q9D3B1 => (2E)-Hexacosenoyl Coenzyme A + H2O  (cytoplasm)
   Genes: Hacd2

255. Very-Long-Chain 3-Oxoacyl Coenzyme A Synthase (HMR_2215_EXP_2)
   H+ + Malonyl Coenzyme A + 0.330225 prot_Q4V9V3 + Tetracosanoyl Coenzyme A => 3-Oxohexacosyl Coenzyme A + CO2 + CoA  (cytoplasm)
   Genes: Elovl1

256. Very-Long-Chain 3-Oxoacyl Coenzyme A Synthase (HMR_2215_EXP_3)
   H+ + Malonyl Coenzyme A + 5.88914 prot_V9GXI2 + Tetracosanoyl Coenzyme A => 3-Oxohexacosyl Coenzyme A + CO2 + CoA  (cytoplasm)
   Genes: Elovl4

257. Very-Long-Chain 3-Oxoacyl Coenzyme A Synthase (HMR_2215_EXP_4)
   H+ + Malonyl Coenzyme A + 1.28388 prot_A0A498WFQ4 + Tetracosanoyl Coenzyme A => 3-Oxohexacosyl Coenzyme A + CO2 + CoA  (cytoplasm)
   Genes: Elovl3

258. Very-Long-Chain 3-Oxoacyl Coenzyme A Synthase (HMR_2215_EXP_5)
   H+ + Malonyl Coenzyme A + 49.8912 prot_Q9D2Y9 + Tetracosanoyl Coenzyme A => 3-Oxohexacosyl Coenzyme A + CO2 + CoA  (cytoplasm)
   Genes: Elovl7

259. Very-Long-Chain 3-Oxoacyl Coenzyme A Synthase (HMR_2215_EXP_6)
   H+ + Malonyl Coenzyme A + 126.465 prot_A0A0G2JGX5 + Tetracosanoyl Coenzyme A => 3-Oxohexacosyl Coenzyme A + CO2 + CoA  (cytoplasm)
   Genes: Elovl6

260. Very-Long-Chain 3-Oxoacyl Coenzyme A Synthase (HMR_2215_EXP_7)
   H+ + Malonyl Coenzyme A + 1.59537 prot_A0A0R4J1P7 + Tetracosanoyl Coenzyme A => 3-Oxohexacosyl Coenzyme A + CO2 + CoA  (cytoplasm)
   Genes: Elovl2

261. RE0576C (reversible) (RE0576C_1_REV)
   NADP+ + 0.912804 prot_standard + Tetracosanoyl Coenzyme A => (2E)-Tetracosenoyl Coenzyme A + H+ + NADPH  (cytoplasm)

262. Palmitoyl Coenzyme A Hydrolase (RE0579C_1_EXP_1)
   H2O + 0.145987 prot_B2RTE4 + Tetracosanoyl Coenzyme A => CoA + H+ + Lignocerate  (cytoplasm)
   Genes: Acot6

263. Palmitoyl Coenzyme A Hydrolase (reversible) (RE0579C_1_REV_EXP_1)
   CoA + H+ + Lignocerate + 2.2335 prot_B2RTE4 => H2O + Tetracosanoyl Coenzyme A  (cytoplasm)
   Genes: Acot6

264. Palmitoyl Coenzyme A Hydrolase (RE0579C_1_EXP_2)
   H2O + 0.0973861 prot_A0A1Y7VMZ4 + Tetracosanoyl Coenzyme A => CoA + H+ + Lignocerate  (cytoplasm)
   Genes: Acot3

265. Palmitoyl Coenzyme A Hydrolase (reversible) (RE0579C_1_REV_EXP_2)
   CoA + H+ + Lignocerate + 0.565396 prot_A0A1Y7VMZ4 => H2O + Tetracosanoyl Coenzyme A  (cytoplasm)
   Genes: Acot3

266. Palmitoyl Coenzyme A Hydrolase (RE0579C_1_EXP_3)
   H2O + 0.145091 prot_Q91X34 + Tetracosanoyl Coenzyme A => CoA + H+ + Lignocerate  (cytoplasm)
   Genes: Baat

267. Palmitoyl Coenzyme A Hydrolase (reversible) (RE0579C_1_REV_EXP_3)
   CoA + H+ + Lignocerate + 0.145091 prot_Q91X34 => H2O + Tetracosanoyl Coenzyme A  (cytoplasm)
   Genes: Baat

268. Very-Long-Chain 3-Oxoacyl Coenzyme A Synthase (HMR_2211_EXP_2)
   Docosanoyl Coenzyme A + H+ + Malonyl Coenzyme A + 0.330225 prot_Q4V9V3 => 3-Oxotetracosanoyl Coenzyme A + CO2 + CoA  (cytoplasm)
   Genes: Elovl1

269. Very-Long-Chain 3-Oxoacyl Coenzyme A Synthase (HMR_2211_EXP_3)
   Docosanoyl Coenzyme A + H+ + Malonyl Coenzyme A + 3.84127 prot_V9GXI2 => 3-Oxotetracosanoyl Coenzyme A + CO2 + CoA  (cytoplasm)
   Genes: Elovl4

270. Very-Long-Chain 3-Oxoacyl Coenzyme A Synthase (HMR_2211_EXP_4)
   Docosanoyl Coenzyme A + H+ + Malonyl Coenzyme A + 1.28388 prot_A0A498WFQ4 => 3-Oxotetracosanoyl Coenzyme A + CO2 + CoA  (cytoplasm)
   Genes: Elovl3

271. Very-Long-Chain 3-Oxoacyl Coenzyme A Synthase (HMR_2211_EXP_5)
   Docosanoyl Coenzyme A + H+ + Malonyl Coenzyme A + 24.8191 prot_Q9D2Y9 => 3-Oxotetracosanoyl Coenzyme A + CO2 + CoA  (cytoplasm)
   Genes: Elovl7

272. Very-Long-Chain 3-Oxoacyl Coenzyme A Synthase (HMR_2211_EXP_6)
   Docosanoyl Coenzyme A + H+ + Malonyl Coenzyme A + 62.2072 prot_A0A0G2JGX5 => 3-Oxotetracosanoyl Coenzyme A + CO2 + CoA  (cytoplasm)
   Genes: Elovl6

273. Very-Long-Chain 3-Oxoacyl Coenzyme A Synthase (HMR_2211_EXP_7)
   Docosanoyl Coenzyme A + H+ + Malonyl Coenzyme A + 0.649652 prot_A0A0R4J1P7 => 3-Oxotetracosanoyl Coenzyme A + CO2 + CoA  (cytoplasm)
   Genes: Elovl2

274. Palmitoyl Coenzyme A Hydrolase (RE0578C_EXP_1)
   Docosanoyl Coenzyme A + H2O + 3.7293 prot_B2RTE4 => CoA + Docosanoic Acid + H+  (cytoplasm)
   Genes: Acot6

275. Palmitoyl Coenzyme A Hydrolase (reversible) (RE0578C_REV_EXP_1)
   CoA + Docosanoic Acid + H+ + 2.2335 prot_B2RTE4 => Docosanoyl Coenzyme A + H2O  (cytoplasm)
   Genes: Acot6

276. Palmitoyl Coenzyme A Hydrolase (RE0578C_EXP_2)
   Docosanoyl Coenzyme A + H2O + 2.70461 prot_A0A1Y7VMZ4 => CoA + Docosanoic Acid + H+  (cytoplasm)
   Genes: Acot3

277. Palmitoyl Coenzyme A Hydrolase (reversible) (RE0578C_REV_EXP_2)
   CoA + Docosanoic Acid + H+ + 0.565396 prot_A0A1Y7VMZ4 => Docosanoyl Coenzyme A + H2O  (cytoplasm)
   Genes: Acot3

278. Palmitoyl Coenzyme A Hydrolase (RE0578C_EXP_3)
   Docosanoyl Coenzyme A + H2O + 0.145091 prot_Q91X34 => CoA + Docosanoic Acid + H+  (cytoplasm)
   Genes: Baat

279. Palmitoyl Coenzyme A Hydrolase (reversible) (RE0578C_REV_EXP_3)
   CoA + Docosanoic Acid + H+ + 0.145091 prot_Q91X34 => Docosanoyl Coenzyme A + H2O  (cytoplasm)
   Genes: Baat

280. Very-Long-Chain Enoyl Coenzyme A Reductase (HMR_2210_EXP_2)
   (2E)-Docosenoyl Coenzyme A + H+ + NADPH + 17.0749 prot_F6V7S2 => Docosanoyl Coenzyme A + NADP+  (cytoplasm)
   Genes: Tecrl

281. RE0571 (reversible) (RE0571C_REV), EC 4.2.1.134
   (2E)-Docosenoyl Coenzyme A + H2O + 0.912804 prot_standard => 3-Hydroxydocosanoyl Coenzyme A  (cytoplasm)

282. RE0569 (RE0569C_EXP_2)
   Arachidoyl Coenzyme A + H+ + Malonyl Coenzyme A + 60.5702 prot_A0A0G2JGX5 => 3-Oxodocosanoyl Coenzyme A + CO2 + CoA  (cytoplasm)
   Genes: Elovl6

283. RE0569 (RE0569C_EXP_3)
   Arachidoyl Coenzyme A + H+ + Malonyl Coenzyme A + 0.196702 prot_D3Z136 => 3-Oxodocosanoyl Coenzyme A + CO2 + CoA  (cytoplasm)
   Genes: Elovl5

284. RE0569 (RE0569C_EXP_4)
   Arachidoyl Coenzyme A + H+ + Malonyl Coenzyme A + 0.647406 prot_A0A0R4J1P7 => 3-Oxodocosanoyl Coenzyme A + CO2 + CoA  (cytoplasm)
   Genes: Elovl2

285. Palmitoyl Coenzyme A Hydrolase (RE0577C_EXP_1)
   Arachidoyl Coenzyme A + H2O + 3.50948 prot_B2RTE4 => Arachidic Acid + CoA + H+  (cytoplasm)
   Genes: Acot6

286. Palmitoyl Coenzyme A Hydrolase (reversible) (RE0577C_REV_EXP_1)
   Arachidic Acid + CoA + H+ + 2.2335 prot_B2RTE4 => Arachidoyl Coenzyme A + H2O  (cytoplasm)
   Genes: Acot6

287. Palmitoyl Coenzyme A Hydrolase (RE0577C_EXP_2)
   Arachidoyl Coenzyme A + H2O + 2.40446 prot_A0A1Y7VMZ4 => Arachidic Acid + CoA + H+  (cytoplasm)
   Genes: Acot3

288. Palmitoyl Coenzyme A Hydrolase (reversible) (RE0577C_REV_EXP_2)
   Arachidic Acid + CoA + H+ + 0.565396 prot_A0A1Y7VMZ4 => Arachidoyl Coenzyme A + H2O  (cytoplasm)
   Genes: Acot3

289. Palmitoyl Coenzyme A Hydrolase (RE0577C_EXP_3)
   Arachidoyl Coenzyme A + H2O + 0.145091 prot_Q91X34 => Arachidic Acid + CoA + H+  (cytoplasm)
   Genes: Baat

290. Palmitoyl Coenzyme A Hydrolase (reversible) (RE0577C_REV_EXP_3)
   Arachidic Acid + CoA + H+ + 0.145091 prot_Q91X34 => Arachidoyl Coenzyme A + H2O  (cytoplasm)
   Genes: Baat

291. RE0565 (RE0565C_EXP_2), EC 2.3.1.199
   H+ + Malonyl Coenzyme A + 126.465 prot_A0A0G2JGX5 + Stearoyl Coenzyme A (N-C18:0 Coenzyme A) => 3-Oxoeicosanoyl Coenzyme A + CO2 + CoA  (cytoplasm)
   Genes: Elovl6

292. RE0565 (RE0565C_EXP_3), EC 2.3.1.199
   H+ + Malonyl Coenzyme A + 0.533462 prot_D3Z136 + Stearoyl Coenzyme A (N-C18:0 Coenzyme A) => 3-Oxoeicosanoyl Coenzyme A + CO2 + CoA  (cytoplasm)
   Genes: Elovl5

293. RE0565 (RE0565C_EXP_4), EC 2.3.1.199
   H+ + Malonyl Coenzyme A + 1.59537 prot_A0A0R4J1P7 + Stearoyl Coenzyme A (N-C18:0 Coenzyme A) => 3-Oxoeicosanoyl Coenzyme A + CO2 + CoA  (cytoplasm)
   Genes: Elovl2

294. Fatty acyl CoA synthase  n C180CoA (FAS180COA_EXP_2), EC 2.3.1.86
   3 H+ + Malonyl Coenzyme A + 2 NADPH + Palmitoyl Coenzyme A (N-C16:0 Coenzyme A) + 0.00208863 prot_A0A0G2JGX5 + 0.0162467 prot_A0A0R4J1P7 + 0.137239 prot_A0A0U1RNJ1 + 0.0108606 prot_D3Z136 => CO2 + CoA + H2O + 2 NADP+ + Stearoyl Coenzyme A (N-C18:0 Coenzyme A)  (cytoplasm)
   Genes: Fasn and Elovl6 and Elovl5 and Elovl2

295. Very-Long-Chain 3-Oxoacyl Coenzyme A Synthase (HMR_2190_EXP_1)
   H+ + Malonyl Coenzyme A + Palmitoyl Coenzyme A (N-C16:0 Coenzyme A) + 0.533462 prot_D3Z136 => 3-Oxooctadecanoyl Coenzyme A + CO2 + CoA  (cytoplasm)
   Genes: Elovl5

296. RE0581 (RE0581C), EC 1.1.1.211, 1.1.1.330
   3-Oxooctadecanoyl Coenzyme A + H+ + NADPH + 0.912804 prot_standard => 3-Hydroxyoctadecanoyl Coenzyme A + NADP+  (cytoplasm)

297. Very-Long-Chain (3R)-3-Hydroxyacyl Coenzyme A Dehydratase (HMR_2193_EXP_1)
   3-Hydroxyoctadecanoyl Coenzyme A + 1.01749 prot_Q8K2C9 => H2O + (2E)-Octadecenoyl Coenzyme A  (cytoplasm)
   Genes: Hacd3

298. Very-Long-Chain (3R)-3-Hydroxyacyl Coenzyme A Dehydratase (HMR_2193_EXP_2)
   3-Hydroxyoctadecanoyl Coenzyme A + 0.560635 prot_Q9CQJ1 => H2O + (2E)-Octadecenoyl Coenzyme A  (cytoplasm)
   Genes: Higd2a

299. Very-Long-Chain (3R)-3-Hydroxyacyl Coenzyme A Dehydratase (HMR_2193_EXP_3)
   3-Hydroxyoctadecanoyl Coenzyme A + 0.152457 prot_A2AQ81 => H2O + (2E)-Octadecenoyl Coenzyme A  (cytoplasm)
   Genes: Hacd1

300. Very-Long-Chain (3R)-3-Hydroxyacyl Coenzyme A Dehydratase (HMR_2193_EXP_4)
   3-Hydroxyoctadecanoyl Coenzyme A + 17.147 prot_A2AKM2 => H2O + (2E)-Octadecenoyl Coenzyme A  (cytoplasm)
   Genes: Hacd4

301. Very-Long-Chain (3R)-3-Hydroxyacyl Coenzyme A Dehydratase (HMR_2193_EXP_5)
   3-Hydroxyoctadecanoyl Coenzyme A + 0.822211 prot_Q9D3B1 => H2O + (2E)-Octadecenoyl Coenzyme A  (cytoplasm)
   Genes: Hacd2

302. RE0581 (reversible) (RE0581C_REV), EC 1.1.1.211, 1.1.1.330
   3-Hydroxyoctadecanoyl Coenzyme A + NADP+ + 0.912804 prot_standard => 3-Oxooctadecanoyl Coenzyme A + H+ + NADPH  (cytoplasm)

303. Very-Long-Chain 3-Oxoacyl Coenzyme A Synthase (HMR_2190_EXP_2)
   H+ + Malonyl Coenzyme A + Palmitoyl Coenzyme A (N-C16:0 Coenzyme A) + 0.330225 prot_Q4V9V3 => 3-Oxooctadecanoyl Coenzyme A + CO2 + CoA  (cytoplasm)
   Genes: Elovl1

304. Very-Long-Chain 3-Oxoacyl Coenzyme A Synthase (HMR_2190_EXP_3)
   H+ + Malonyl Coenzyme A + Palmitoyl Coenzyme A (N-C16:0 Coenzyme A) + 5.88914 prot_V9GXI2 => 3-Oxooctadecanoyl Coenzyme A + CO2 + CoA  (cytoplasm)
   Genes: Elovl4

305. Very-Long-Chain 3-Oxoacyl Coenzyme A Synthase (HMR_2190_EXP_4)
   H+ + Malonyl Coenzyme A + Palmitoyl Coenzyme A (N-C16:0 Coenzyme A) + 1.28388 prot_A0A498WFQ4 => 3-Oxooctadecanoyl Coenzyme A + CO2 + CoA  (cytoplasm)
   Genes: Elovl3

306. Very-Long-Chain 3-Oxoacyl Coenzyme A Synthase (HMR_2190_EXP_5)
   H+ + Malonyl Coenzyme A + Palmitoyl Coenzyme A (N-C16:0 Coenzyme A) + 49.8912 prot_Q9D2Y9 => 3-Oxooctadecanoyl Coenzyme A + CO2 + CoA  (cytoplasm)
   Genes: Elovl7

307. Very-Long-Chain 3-Oxoacyl Coenzyme A Synthase (HMR_2190_EXP_6)
   H+ + Malonyl Coenzyme A + Palmitoyl Coenzyme A (N-C16:0 Coenzyme A) + 126.465 prot_A0A0G2JGX5 => 3-Oxooctadecanoyl Coenzyme A + CO2 + CoA  (cytoplasm)
   Genes: Elovl6

308. Very-Long-Chain 3-Oxoacyl Coenzyme A Synthase (HMR_2190_EXP_7)
   H+ + Malonyl Coenzyme A + Palmitoyl Coenzyme A (N-C16:0 Coenzyme A) + 1.59537 prot_A0A0R4J1P7 => 3-Oxooctadecanoyl Coenzyme A + CO2 + CoA  (cytoplasm)
   Genes: Elovl2

309. Stearoyl Coenzyme A 9-Desaturase (HMR_2287_EXP_1)
   H+ + NADPH + Oxygen + Palmitoyl Coenzyme A (N-C16:0 Coenzyme A) + 10428.4 prot_P13516 => 7Z-Hexadecenoyl Coenzyme A + 2 H2O + NADP+  (cytoplasm)
   Genes: Scd1

310. Stearoyl Coenzyme A 9-Desaturase (HMR_2287_EXP_2)
   H+ + NADPH + Oxygen + Palmitoyl Coenzyme A (N-C16:0 Coenzyme A) => 7Z-Hexadecenoyl Coenzyme A + 2 H2O + NADP+  (cytoplasm)
   Genes: Gm8091

311. Fatty acyl CoA synthase  n C160CoA (FAS160COA_EXP_2), EC 2.3.1.86
   3 H+ + Malonyl Coenzyme A + 2 NADPH + 0.00208863 prot_A0A0G2JGX5 + 0.0162467 prot_A0A0R4J1P7 + 0.137239 prot_A0A0U1RNJ1 + 0.0108606 prot_D3Z136 + Myristoyl Coenzyme A => CO2 + CoA + H2O + 2 NADP+ + Palmitoyl Coenzyme A (N-C16:0 Coenzyme A)  (cytoplasm)
   Genes: Fasn and Elovl6 and Elovl5 and Elovl2

312. Stearoyl Coenzyme A 9-Desaturase (HMR_2281_EXP_1)
   H+ + NADPH + Oxygen + 10428.4 prot_P13516 + Myristoyl Coenzyme A => 9E-Tetradecenoyl Coenzyme A + 2 H2O + NADP+  (cytoplasm)
   Genes: Scd1

313. Stearoyl Coenzyme A 9-Desaturase (HMR_2281_EXP_2)
   H+ + NADPH + Oxygen + Myristoyl Coenzyme A => 9E-Tetradecenoyl Coenzyme A + 2 H2O + NADP+  (cytoplasm)
   Genes: Gm8091

314. Stearoyl Coenzyme A 9-Desaturase (HMR_2282_EXP_1)
   H+ + NADPH + Oxygen + 10428.4 prot_P13516 + Myristoyl Coenzyme A => Cis-Myrist-7-Enoyl Coenzyme A + 2 H2O + NADP+  (cytoplasm)
   Genes: Scd1

315. Stearoyl Coenzyme A 9-Desaturase (HMR_2282_EXP_2)
   H+ + NADPH + Oxygen + Myristoyl Coenzyme A => Cis-Myrist-7-Enoyl Coenzyme A + 2 H2O + NADP+  (cytoplasm)
   Genes: Gm8091

316. Stearoyl Coenzyme A 9-Desaturase (HMR_2284_EXP_1)
   H+ + NADPH + Oxygen + 10428.4 prot_P13516 + Myristoyl Coenzyme A => 5Z-Tetradecenoyl Coenzyme A + 2 H2O + NADP+  (cytoplasm)
   Genes: Scd1

317. Stearoyl Coenzyme A 9-Desaturase (HMR_2284_EXP_2)
   H+ + NADPH + Oxygen + Myristoyl Coenzyme A => 5Z-Tetradecenoyl Coenzyme A + 2 H2O + NADP+  (cytoplasm)
   Genes: Gm8091

318. Fatty acyl CoA synthase  n C140CoA (FAS140COA_EXP_2), EC 2.3.1.86
   Lauroyl Coenzyme A + 3 H+ + Malonyl Coenzyme A + 2 NADPH + 0.00208863 prot_A0A0G2JGX5 + 0.0162467 prot_A0A0R4J1P7 + 0.137239 prot_A0A0U1RNJ1 + 0.0108606 prot_D3Z136 => CO2 + CoA + H2O + 2 NADP+ + Myristoyl Coenzyme A  (cytoplasm)
   Genes: Fasn and Elovl6 and Elovl5 and Elovl2

319. Fatty acyl CoA synthase  n C120CoA (FAS120COA_EXP_2), EC 2.3.1.86
   Decanoyl Coenzyme A (N-C10:0 Coenzyme A) + 3 H+ + Malonyl Coenzyme A + 2 NADPH + 0.00208863 prot_A0A0G2JGX5 + 0.0162467 prot_A0A0R4J1P7 + 0.137239 prot_A0A0U1RNJ1 + 0.0108606 prot_D3Z136 => CO2 + CoA + Lauroyl Coenzyme A + H2O + 2 NADP+  (cytoplasm)
   Genes: Fasn and Elovl6 and Elovl5 and Elovl2

320. Fatty acyl CoA synthase  n C100CoA (FAS100COA_EXP_2), EC 2.3.1.86
   3 H+ + Malonyl Coenzyme A + 2 NADPH + Octanoyl Coenzyme A (N-C8:0 Coenzyme A) + 0.00208863 prot_A0A0G2JGX5 + 0.0162467 prot_A0A0R4J1P7 + 0.137239 prot_A0A0U1RNJ1 + 0.0108606 prot_D3Z136 => CO2 + CoA + Decanoyl Coenzyme A (N-C10:0 Coenzyme A) + H2O + 2 NADP+  (cytoplasm)
   Genes: Fasn and Elovl6 and Elovl5 and Elovl2

321. Carboxylic Acid:Coa Ligase (AMP-Forming) (HMR_0156_EXP_1)
   ATP + Butyrate + CoA + 3.0381 prot_Q3UNX5 => AMP + Butanoyl Coenzyme A + Diphosphate  (cytoplasm)
   Genes: Acsm3

322. Carboxylic Acid:Coa Ligase (AMP-Forming) (HMR_0156_EXP_2)
   ATP + Butyrate + CoA + 2.6341 prot_Q8R1K7 => AMP + Butanoyl Coenzyme A + Diphosphate  (cytoplasm)
   Genes: Acsm2

323. Carboxylic Acid:Coa Ligase (AMP-Forming) (HMR_0156_EXP_3)
   ATP + Butyrate + CoA + 4.00124 prot_Q91VA0 => AMP + Butanoyl Coenzyme A + Diphosphate  (cytoplasm)
   Genes: Acsm1

324. Carboxylic Acid:Coa Ligase (AMP-Forming) (HMR_0156_EXP_4)
   ATP + Butyrate + CoA + 0.0235577 prot_A0A140LI83 => AMP + Butanoyl Coenzyme A + Diphosphate  (cytoplasm)
   Genes: Acsm5

325. Carboxylic Acid:Coa Ligase (AMP-Forming) (HMR_0156_EXP_5)
   ATP + Butyrate + CoA + 4.04245 prot_Q80W40 => AMP + Butanoyl Coenzyme A + Diphosphate  (cytoplasm)
   Genes: Acsm4

326. Butyrate Coenzyme A Ligase (HMR_0165_EXP_1)
   Valeric Acid + ATP + CoA + 4.05456 prot_Q3UNX5 => Pentanoyl Coenzyme A + AMP + Diphosphate  (cytoplasm)
   Genes: Acsm3

327. Butyrate Coenzyme A Ligase (HMR_0165_EXP_2)
   Valeric Acid + ATP + CoA + 4.43291 prot_Q8R1K7 => Pentanoyl Coenzyme A + AMP + Diphosphate  (cytoplasm)
   Genes: Acsm2

328. Butyrate Coenzyme A Ligase (HMR_0165_EXP_3)
   Valeric Acid + ATP + CoA + 4.00124 prot_Q91VA0 => Pentanoyl Coenzyme A + AMP + Diphosphate  (cytoplasm)
   Genes: Acsm1

329. Butyrate Coenzyme A Ligase (HMR_0165_EXP_4)
   Valeric Acid + ATP + CoA + 0.0235577 prot_A0A140LI83 => Pentanoyl Coenzyme A + AMP + Diphosphate  (cytoplasm)
   Genes: Acsm5

330. Butyrate Coenzyme A Ligase (HMR_0165_EXP_5)
   Valeric Acid + ATP + CoA + 4.04245 prot_Q80W40 => Pentanoyl Coenzyme A + AMP + Diphosphate  (cytoplasm)
   Genes: Acsm4

331. Butyrate Coenzyme A Ligase (HMR_0168_EXP_1)
   ATP + Caproic Acid + CoA + 4.05456 prot_Q3UNX5 => AMP + Hexanoyl Coenzyme A (N-C6:0Coenzyme A) + Diphosphate  (cytoplasm)
   Genes: Acsm3

332. Butyrate Coenzyme A Ligase (HMR_0168_EXP_2)
   ATP + Caproic Acid + CoA + 4.43291 prot_Q8R1K7 => AMP + Hexanoyl Coenzyme A (N-C6:0Coenzyme A) + Diphosphate  (cytoplasm)
   Genes: Acsm2

333. Butyrate Coenzyme A Ligase (HMR_0168_EXP_3)
   ATP + Caproic Acid + CoA + 4.00124 prot_Q91VA0 => AMP + Hexanoyl Coenzyme A (N-C6:0Coenzyme A) + Diphosphate  (cytoplasm)
   Genes: Acsm1

334. Butyrate Coenzyme A Ligase (HMR_0168_EXP_4)
   ATP + Caproic Acid + CoA + 0.0235577 prot_A0A140LI83 => AMP + Hexanoyl Coenzyme A (N-C6:0Coenzyme A) + Diphosphate  (cytoplasm)
   Genes: Acsm5

335. Butyrate Coenzyme A Ligase (HMR_0168_EXP_5)
   ATP + Caproic Acid + CoA + 4.04245 prot_Q80W40 => AMP + Hexanoyl Coenzyme A (N-C6:0Coenzyme A) + Diphosphate  (cytoplasm)
   Genes: Acsm4

336. Butyrate Coenzyme A Ligase (HMR_0171_EXP_1)
   Heptylic Acid + ATP + CoA + 4.05456 prot_Q3UNX5 => Heptanoyl Coenzyme A + AMP + Diphosphate  (cytoplasm)
   Genes: Acsm3

337. Butyrate Coenzyme A Ligase (HMR_0171_EXP_2)
   Heptylic Acid + ATP + CoA + 4.43291 prot_Q8R1K7 => Heptanoyl Coenzyme A + AMP + Diphosphate  (cytoplasm)
   Genes: Acsm2

338. Butyrate Coenzyme A Ligase (HMR_0171_EXP_3)
   Heptylic Acid + ATP + CoA + 4.00124 prot_Q91VA0 => Heptanoyl Coenzyme A + AMP + Diphosphate  (cytoplasm)
   Genes: Acsm1

339. Butyrate Coenzyme A Ligase (HMR_0171_EXP_4)
   Heptylic Acid + ATP + CoA + 0.0235577 prot_A0A140LI83 => Heptanoyl Coenzyme A + AMP + Diphosphate  (cytoplasm)
   Genes: Acsm5

340. Butyrate Coenzyme A Ligase (HMR_0171_EXP_5)
   Heptylic Acid + ATP + CoA + 4.04245 prot_Q80W40 => Heptanoyl Coenzyme A + AMP + Diphosphate  (cytoplasm)
   Genes: Acsm4

341. Butyrate Coenzyme A Ligase (HMR_0177_EXP_1)
   Nonanoic Acid + ATP + CoA + 4.05456 prot_Q3UNX5 => Nonanoyl Coenzyme A + AMP + Diphosphate  (cytoplasm)
   Genes: Acsm3